Glycerolipid metabolism in Stanieria cyanosphaera PCC 7437
Subsystem of KBase model GCF_000317575.1, a genome-scale metabolic model of Stanieria cyanosphaera PCC 7437. It holds 4 reactions and 6 genes.
The model file names no subsystems; reactions are grouped by the subsystem or pathway that their identifiers have in BiGG, VMH, KEGG or MetaCyc, so a group may be only a fragment of its pathway.

reaction | equation | compartment | EC | gene rule | PMID
glycerol:NAD+ 2-oxidoreductase | NAD + Glycerol ⇌ NADH + H+ + Glycerone | cytosol | 1.1.1.6 | STA7437_RS01390 | -
ATP:glycerol 3-phosphotransferase | ATP + Glycerol ⇌ ADP + H+ + Glycerol-3-phosphate | cytosol | 2.7.1.30 | STA7437_RS15680 | -
Glycerol:NAD+ oxidoreductase | NAD + Glycerol ⇌ NADH + H+ + D-Glyceraldehyde | cytosol | 1.1.1.-, 1.1.1.1, 1.1.1.21 | STA7437_RS22905 and STA7437_RS17200 and STA7437_RS16295 | -
D-Glyceraldehyde:NAD+ oxidoreductase | H2O + NAD + D-Glyceraldehyde → NADH + 2 H+ + Glycerate | cytosol | 1.2.1.3 | STA7437_RS00155 | -

Genes: STA7437_RS01390, STA7437_RS15680, STA7437_RS22905, STA7437_RS17200, STA7437_RS16295, STA7437_RS00155